One subsystem of Lactobacillus acetotolerans DSM 20749 = JCM 3825 (Tjmoutinho/Lactobacillus), a genome-scale metabolic model of Lactobacillus acetotolerans DSM 20749 = JCM 3825: 3 reactions and 1 gene.
The model file names no subsystems; reactions are grouped by the subsystem or pathway that their identifiers have in BiGG, VMH, KEGG or MetaCyc, so a group may be only a fragment of its pathway.

reaction | equation | compartment | EC | gene rule | PMID
acetyl-CoA:propanoyl-CoA 2-C-acetyltransferase | Acetyl-CoA + Propionyl-CoA ⇌ CoA + 2-Methylacetoacetyl-CoA | cytosol | 2.3.1.16, 2.3.1.9 | 1423714_._4_._peg_._429 | -
L-Isoleucine:2-oxoglutarate aminotransferase | 2-Oxoglutarate + L-Isoleucine → L-Glutamate + 3MOP | cytosol | 2.6.1.42 | - | -
L-Leucine:2-oxoglutarate aminotransferase | 2-Oxoglutarate + L-Leucine → L-Glutamate + 4MOP | cytosol | 2.6.1.42, 2.6.1.6, 2.6.1.67 | - | -

Subsystem: Valine, leucine and isoleucine degradation